Folate biosynthesis in Latilactobacillus curvatus
Subsystem of Latilactobacillus_curvatus_ELA204093_testmultiplegenomes (TheMEMOLab/SalmonMicrobialGenomeAtlas_SMGA), a genome-scale metabolic model of Latilactobacillus curvatus. It holds 3 reactions and 4 genes.
The model file names no subsystems; reactions are grouped by the subsystem or pathway that their identifiers have in BiGG, VMH, KEGG or MetaCyc, so a group may be only a fragment of its pathway.

reaction | equation | compartment | EC | gene rule | PMID
7 8 dihydropteroate L glutamate ligase ADP forming | ATP + L-Glutamate + Dihydropteroate → ADP + Phosphate + H+ + 7,8-Dihydrofolate | cytosol | 6.3.2.12, 6.3.2.17 | Latilactobacillus_curvatus_ELA204093__testmultiplegenomes.RAST.CDS.1431 and Latilactobacillus_curvatus_ELA204093__testmultiplegenomes.RAST.CDS.1431 | -
2 5 Diaminopyrimidine nucleoside triphosphate mutase | 2,5-Diaminopyrimidine nucleoside triphosphate ⇌ 2,5-Diamino-6-(5-triphosphoryl-3,4-trihydroxy-2-oxopentyl)- amino-4-oxopyrimidine | cytosol | 3.5.4.16 | Latilactobacillus_curvatus_ELA204093__testmultiplegenomes.RAST.CDS.137 or Latilactobacillus_curvatus_ELA204093__testmultiplegenomes.RAST.CDS.136 | -
2 Amino 4 hydroxy 6 erythro 1 2 3 trihydroxypropyl dihydropteridine triphosphate hydrolase | 2,5-Diamino-6-(5-triphosphoryl-3,4-trihydroxy-2-oxopentyl)- amino-4-oxopyrimidine → H2O + 2-Amino-4-hydroxy-6-(erythro-1,2,3-trihydroxypropyl)dihydropteridine triphosphate | cytosol | 3.5.4.16 | Latilactobacillus_curvatus_ELA204093__testmultiplegenomes.RAST.CDS.1394 | -